# Cardiolipin Biosynthesis CL(14:0/18:1(11Z)/20:0/20:1(13Z)) (SMP0008425, PW009283)

Organism: Saccharomyces cerevisiae
Category: Metabolic

## Description
The biosynthesis of cardiolipin (CL) begins in the endoplasmic reticulum. Glycerone phosphate interacts with an NADPH resulting in the release of NADP and glycerol 3-phosphate. Glycerol 3-phosphate reacts with glycerol-3-phosphate O-acyltransferase resulting in the release of 1-acyl-sn-glycerol 3-phosphate (lysophosphatidic acid or LysoPA). The resulting compound reacts with an acyl-CoA via lysophosphatidate acyltransferase, resulting in the release of a phosphatidic acid (PA or 1,2-diacyl-sn-glycerol 3-phosphate). Phosphatidic acid is transported to the mitochondrial outer membrane. Once in, it gets transported into the mitochondrial inner membrane. The phosphatidic acid reacts with cytidine triphosphate through a phosphatidate cytidyltransferase resulting in the release of a CDP-diacylglycerol (CDP-DG). The resulting compound reacts with a glycerol 3-phosphate through a CDP-diacylglycerol-glycerol-3-phosphate 3-phosphatidyltransferase resulting in the release of cytidine monophosphate and phosphatidylglycerophosphate (PGP). PGP reacts with phosphatidylglycerophosphatase GEP4 resulting in the release of phosphatidylglycerol (PG). PG reacts with a CDP-DG through a cardiolipin synthase resulting in the release of CL and cytidine monophosphate. Cardiolipin remodelling begins with the removal of an acyl chain to form 1-monolysocardiolipin (1-MLCL) via the lipase Cld1p. This is followed by the enzyme Taz1p transferring an acyl chain from a phospholipid (e.g. phosphatidylcholine) to reform cardiolipin.

## Reactions and transport
1. Hydrogen Ion + Glycerone phosphate + NADPH => NADP + Glycerol 3-phosphate
2. (2E)-Hexadecenoyl-CoA + Glycerol 3-phosphate => Coenzyme A + 1-palmitoylglycerol 3-phosphate; catalyst: Glycerol-3-phosphate O-acyltransferase (GPT2, SCT1)
3. Palmityl-CoA + 1-palmitoylglycerol 3-phosphate => Coenzyme A + PA(14:0/18:1(11Z)); catalyst: oleoyl-CoA: lysophosphatidate acyltransferase (LOA1, ALE1, TGL4, SLC1, TGL5)
4. Transport: PA(14:0/18:1(11Z)) [Mitochondrial Outer Membrane] => PA(14:0/18:1(11Z)) [Inner Membrane]; transporter: Ups1/Mdm35p heterodimer (UPS1, MDM35)
5. Transport: PA(14:0/18:1(11Z)) [Endoplasmic Reticulum] => PA(14:0/18:1(11Z)) [Mitochondrial Outer Membrane]; transporter: ERMES COMPLEX (MMM1, MDM12, MDM10, MDM34)
6. Cytidine triphosphate + Hydrogen Ion + PA(14:0/18:1(11Z)) => CDP-DG(14:0/18:1(11Z)) + Pyrophosphate; catalyst: Phosphatidate cytidylyltransferase (CDS1, TAM41); EC 2.7.7.41
7. CDP-DG(14:0/18:1(11Z)) + Glycerol 3-phosphate => Cytidine monophosphate + Hydrogen Ion + PGP(14:0/18:1(11Z)); catalyst: CDP-diacylglycerol--glycerol-3-phosphate 3-phosphatidyltransferase (PGS1); EC 2.7.8.5
8. Water + PGP(14:0/18:1(11Z)) => Phosphate + PG(14:0/18:1(11Z)); catalyst: Phosphatidylglycerophosphatase GEP4, mitochondrial (GEP4); EC 3.1.3.27
9. CDP-DG(20:0/20:1(13Z)) + PG(14:0/18:1(11Z)) => Cytidine monophosphate + CL(14:0/18:1(11Z)/20:0/20:1(13Z)) + Hydrogen Ion; catalyst: Cardiolipin synthase (CMP-forming) (CRD1); EC 2.7.8.41
10. CL(14:0/18:1(11Z)/20:0/20:1(13Z)) => CL(14:0/18:1(11Z)/20:0/20:1(13Z)) (the change is not specified)
11. CL(14:0/18:1(11Z)/20:0/20:1(13Z)) => 1-MLCL(0:0/16:0/16:0/16:0); catalyst: lipase Cldp1 (CENPK1137D_3078)
12. 1-MLCL(0:0/16:0/16:0/16:0) => 2-MLCL(16:0/16:0/16:0/0:0)
13. 2-MLCL(16:0/16:0/16:0/0:0) => 2-MLCL(16:0/16:0/16:0/0:0) (the change is not specified)
14. 2-MLCL(16:0/16:0/16:0/0:0) => CL(14:0/18:1(11Z)/20:0/20:1(13Z)); catalyst: transacylase Taz1p (CENPK1137D_1833)

## Proteins
Glycerol-3-phosphate O-acyltransferase 2 (GPT2, P36148); Glycerol-3-phosphate O-acyltransferase 1 (SCT1, P32784); acyl-CoA:lyso-phospholipid acyltransferase (ALE1, Q08548); Probable 1-acyl-sn-glycerol-3-phosphate acyltransferase (SLC1, P33333); Lipase 4 (TGL4, P36165); Lysophosphatidic acid:oleoyl-CoA acyltransferase 1 (LOA1, Q06508); Lipase 5 (TGL5, Q12043); CDP-diacylglycerol--glycerol-3-phosphate 3-phosphatidyltransferase (PGS1, P25578); Phosphatidate cytidylyltransferase, mitochondrial (TAM41, P53230); Phosphatidylglycerophosphatase GEP4, mitochondrial (GEP4, P38812); Protein UPS1, mitochondrial (UPS1, Q05776); Mitochondrial distribution and morphology protein 34 (MDM34, P53083); Phosphatidate cytidylyltransferase (CDS1, P38221); Mitochondrial distribution and morphology protein 35 (MDM35, O60200); Maintenance of mitochondrial morphology protein 1 (MMM1, P41800); Mitochondrial distribution and morphology protein 10 (MDM10, P18409); Mitochondrial distribution and morphology protein 12 (MDM12, Q92328); Cardiolipin synthase (CMP-forming) (CRD1, Q07560); lipase Cldp1 (CENPK1137D_3078, N1P9W4); transacylase Taz1p (CENPK1137D_1833, N1NWI7)

## Metabolites
(2E)-Hexadecenoyl-CoA; 1-MLCL(0:0/16:0/16:0/16:0); 1-palmitoylglycerol 3-phosphate; 2-MLCL(16:0/16:0/16:0/0:0); CDP-DG(14:0/18:1(11Z)); CDP-DG(20:0/20:1(13Z)); CL(14:0/18:1(11Z)/20:0/20:1(13Z)); Coenzyme A; Cytidine monophosphate; Cytidine triphosphate; Glycerol 3-phosphate; Glycerone phosphate; Hydrogen Ion; NADP; NADPH; PA(14:0/18:1(11Z)); PG(14:0/18:1(11Z)); PGP(14:0/18:1(11Z)); Palmityl-CoA; Phosphate; Pyrophosphate; Water